dTDP-D-desosamine biosynthesis in an organism or community that the file does not name
Subsystem of VYCS01-draft (chinnyy/Gapseq_sponge_MAGs), a genome-scale metabolic model of an organism or community that the file does not name. It holds 3 reactions and 1 gene.

1. dTDP-4-acetamido-4,6-dideoxy-D-glucose:2-oxoglutarate aminotransferase, EC 2.6.1.33
   H+ + CoA + 2-Oxoglutarate + dTDP-4-acetamido-4,6-dideoxy-D-glucose <-> Acetyl-CoA + L-Glutamate + dTDP-4-oxo-6-deoxy-D-glucose  (cytosol)
   Genes: contig_1_649929_648856

2. dTDP-4-amino-4,6-dideoxy-D-glucose:2-oxoglutarate aminotransferase, EC 2.6.1.33
   2-Oxoglutarate + dTDP-4-amino-4,6-dideoxy-D-glucose <-> L-Glutamate + dTDP-4-oxo-6-deoxy-D-glucose  (cytosol)
   Genes: contig_1_649929_648856

3. dTDP-4-amino-4,6-dideoxy-D-galactose:2-oxoglutarate aminotransferase, EC 2.6.1.33
   2-Oxoglutarate + dTDP-4-amino-4,6-dideoxy-D-galactose <-> L-Glutamate + dTDP-4-oxo-6-deoxy-D-glucose  (cytosol)
   Genes: contig_1_649929_648856